Pyrimidine metabolism in an organism or community that the file does not name
Subsystem of ZS_bin_23_pep (JianfengLiu1/Biohydrogen_GEMs_iMeta), a genome-scale metabolic model of an organism or community that the file does not name. It holds 17 reactions and 3 genes.
The model file names no subsystems; reactions are grouped by the subsystem or pathway that their identifiers have in BiGG, VMH, KEGG or MetaCyc, so a group may be only a fragment of its pathway.

1. DATP:cytidine 5'-phosphotransferase (DATCY), EC 2.7.1.48
   Cytidine + DATP => CMP + DADP + H+  (cytosol)
   Genes: ZS_bin_23_GM001135
   KEGG R01548; MetaNetX MNXR97172

2. DATP:uridine 5'-phosphotransferase (DATUP), EC 2.7.1.48
   DATP + Uridine => DADP + H+ + UMP  (cytosol)
   Genes: ZS_bin_23_GM001135
   KEGG R01549; MetaNetX MNXR97177

3. DCMP deaminase (DCMPDA), EC 3.5.4.12
   DCMP + H2O + H+ => DUMP + Ammonium  (cytosol)
   Genes: ZS_bin_23_GM000245
   Rhea 22924, 22925; KEGG R01663; MetaNetX MNXR97185

4. Thymidylate synthase (FAD dependent) (TMDS3), EC 2.1.1.148
   DUMP + H+ + 5,10-Methylenetetrahydrofolate + NADPH => DTMP + NADP+ + 5,6,7,8-Tetrahydrofolate  (cytosol)
   Genes: ZS_bin_23_GM000658
   Rhea 29043, 29044; KEGG R06613; MetaNetX MNXR104890

5. DCTP:cytidine 5'-phosphotransferase (DCTCP), EC 2.7.1.48
   Cytidine + DCTP => CMP + DCDP + H+  (cytosol)
   Genes: ZS_bin_23_GM001135
   KEGG R02371; MetaNetX MNXR97200

6. DCTP deaminase (DCTPD2), EC 3.5.4.13
   CTP + H2O + H+ => Ammonium + UTP  (cytosol)
   Rhea 30335, 30336; KEGG R00568; MetaNetX MNXR97202

7. UTP:cytidine 5'-phosphotransferase (UTCY), EC 2.7.1.48
   Cytidine + UTP => CMP + H+ + UDP  (cytosol)
   Genes: ZS_bin_23_GM001135
   KEGG R00516; MetaNetX MNXR105173

8. UTP:uridine 5'-phosphotransferase (UTUP), EC 2.7.1.48
   Uridine + UTP => H+ + UDP + UMP  (cytosol)
   Genes: ZS_bin_23_GM001135
   KEGG R00967; MetaNetX MNXR105177

9. DCTP:uridine 5'-phosphotransferase (DCTUP), EC 2.7.1.48
   DCTP + Uridine => DCDP + H+ + UMP  (cytosol)
   Genes: ZS_bin_23_GM001135
   KEGG R02327; MetaNetX MNXR97206

10. DGTP:cytidine 5'-phosphotransferase (DGTCY), EC 2.7.1.48
   Cytidine + DGTP => CMP + DGDP + H+  (cytosol)
   Genes: ZS_bin_23_GM001135
   KEGG R02091; MetaNetX MNXR97326

11. DGTP:uridine 5'-phosphotransferase (DGTUP), EC 2.7.1.48
   DGTP + Uridine => DGDP + H+ + UMP  (cytosol)
   Genes: ZS_bin_23_GM001135
   KEGG R01880; MetaNetX MNXR97351

12. DTTP:cytidine 5'-phosphotransferase (DTTGY), EC 2.7.1.48
   Cytidine + DTTP => CMP + DTDP + H+  (cytosol)
   Genes: ZS_bin_23_GM001135
   KEGG R02096; MetaNetX MNXR97808

13. DTTP:uridine 5'-phosphotransferase (DTTUP), EC 2.7.1.48
   DTTP + Uridine => DTDP + H+ + UMP  (cytosol)
   Genes: ZS_bin_23_GM001135
   KEGG R02097; MetaNetX MNXR97811

14. DUTP:cytidine 5'-phosphotransferase (DUTCP), EC 2.7.1.48
   Cytidine + DUTP <=> CMP + DUDP + H+  (cytosol)
   Genes: ZS_bin_23_GM001135
   KEGG R02372; MetaNetX MNXR97821

15. DUTP:uridine 5'-phosphotransferase (DUTUP), EC 2.7.1.48
   DUTP + Uridine => DUDP + H+ + UMP  (cytosol)
   Genes: ZS_bin_23_GM001135
   KEGG R02332; MetaNetX MNXR97823

16. ITP:cytidine 5'-phosphotransferase (ITCY), EC 2.7.1.48
   Cytidine + ITP => CMP + H+ + IDP  (cytosol)
   Genes: ZS_bin_23_GM001135
   KEGG R00962; MetaNetX MNXR100885

17. Uridine kinase (ITP:Uridine) (URIK3), EC 2.7.1.48
   ITP + Uridine => H+ + IDP + UMP  (cytosol)
   Genes: ZS_bin_23_GM001135
   KEGG R00970; MetaNetX MNXR105164

Genes: ZS_bin_23_GM001135, ZS_bin_23_GM000245, ZS_bin_23_GM000658